One subsystem of AGORA2 Parabacteroides merdae CL03T12C32, a genome-scale metabolic model of Parabacteroides merdae CL03T12C32, version 2.01: 3 reactions and 4 genes.
Reactions are grouped by the subsystem they have in other AGORA2 strains.

reaction | equation | compartment | EC | gene rule | PMID
cholesterol ester acylhydrolase | H2O + cholesterol ester <=> R total 2 position + cholesterol + H+ | cytoplasm | - | HMPREF1060_RS08880 | -
Steryl-Sulfatase | 3beta-hydroxyandrost-5-en-17-one 3-sulfate(1-) + H2O => 3beta-hydroxyandrost-5-en-17-one + H+ + sulfate | cytoplasm | 3.1.6.2 | HMPREF1060_RS20345 or HMPREF1060_RS15690 | -
Steryl-Sulfatase | estrone 3-sulfate(1-) + H2O => Estrone cytosol + H+ + sulfate | cytoplasm | 3.1.6.2 | HMPREF1060_RS13530 | -

Subsystem: Steroid metabolism